One subsystem of AGORA2 Lachnospiraceae bacterium sp 8 1 57FAA, a genome-scale metabolic model of Lachnospiraceae bacterium sp 8 1 57FAA, version 2.01: 3 reactions and 3 genes.
Reactions are grouped by the subsystem they have in other AGORA2 strains.

reaction | equation | compartment | EC | gene rule | PMID
2-Oxobutanoate formate lyase | 2-Oxobutanoate + CoA => Formate + Propanoyl-CoA | cytoplasm | 2.3.1.54 | 665951.3.peg.1893 | -
Phosphate acetyltransferase | phosphate + Propanoyl-CoA => CoA + Propanoyl phosphate | cytoplasm | 2.3.1.8 | 665951.3.peg.307 | -
Propionate kinase | ADP + Propanoyl phosphate <=> ATP + Propionate | cytoplasm | 2.7.2.1 | 665951.3.peg.306 | -

Subsystem: Propanoate metabolism